Reactions with no subsystem in Enterococcus durans ATCC 6056
Subsystem of AGORA 1.03 Enterococcus durans ATCC 6056, a genome-scale metabolic model of Enterococcus durans ATCC 6056. It holds 5 reactions and 18 genes.

- ADP [cytosol] + 4 proton [extracellular space] + hydrogenphosphate [cytosol] -> ATP [cytosol] + Water [cytosol] + 3 proton [cytosol]. ATP synthase (four protons for one ATP), encoded by (1140001.3.peg.1971 and 1140001.3.peg.1972 and 1140001.3.peg.1973 and 1140001.3.peg.1974 and 1140001.3.peg.1975 and 1140001.3.peg.1976 and 1140001.3.peg.1977 and 1140001.3.peg.1978) or (1140001.3.peg.2019 and 1140001.3.peg.2020 and 1140001.3.peg.2021 and 1140001.3.peg.2022 and 1140001.3.peg.2023 and 1140001.3.peg.2024 and 1140001.3.peg.2025 and 1140001.3.peg.2026).
- proton + Menaquinone 8 + Nicotinamide adenine dinucleotide - reduced -> Menaquinol 8 + Nicotinamide adenine dinucleotide in the cytosol. NADH dehydrogenase (menaquinone-8 & 0 protons), encoded by g.29871.CDS.1747 or g.29871.CDS.1003.
- proton + Nicotinamide adenine dinucleotide - reduced + Ubiquinone-8 -> Nicotinamide adenine dinucleotide + Ubiquinol-8 in the cytosol. NADH dehydrogenase (ubiquinone-8 ), encoded by g.29871.CDS.1003 or g.29871.CDS.1747.
- 2-Demethylmenaquinone 8 + proton + Nicotinamide adenine dinucleotide - reduced -> 2-Demethylmenaquinol 8 + Nicotinamide adenine dinucleotide in the cytosol. NADH dehydrogenase (demethylmenaquinone-8 & 0 protons), encoded by g.29871.CDS.1747 or g.29871.CDS.1003.
- 0.0079397 10-Formyltetrahydrofolate + 0.0079397 2-Demethylmenaquinone 8 + 0.0079397 5-Methyltetrahydrofolate + 0.0079397 acyl carrier protein + 0.0018061 Peptidoglycan polymer (n subunits) + 0.0079397 Adenosylcobalamin + 0.0018061 Anteisoheptadecanoyllipoteichoic acid (n=24), linked, unsubstituted + 0.0018061 Anteisoheptadecanoyllipoteichoic acid (n=24), linked, N-acetyl-D-glucosamine + 0.0018061 Anteisoheptadecanoyllipoteichoic acid (n=24), linked, D-alanine substituted + 0.0018061 Anteisoheptadecanoyllipoteichoic acid (n=24), linked, glucose substituted + 0.26756 L-alanine + 0.0079397 S-Adenosyl-L-methionine + 0.1934 L-argininium(1+) + 0.14833 L-asparagine + 0.14833 L-aspartate(1-) + 41.2914 ATP + 0.0079397 calcium(2+) + 0.0079397 Chloride + 0.0085871 cardiolipin (tetraoctadecanoyl, n-C18:0) + 0.0085871 cardiolipin (14-methyl-hexadecanoyl, anteiso-C17) + 0.0085871 cardiolipin (15-methyl-hexadecanoyl, iso-C17) + 0.0079397 Coenzyme A + 0.0079397 Co2+ + 0.026124 CTP + 0.0079397 Cu2+ + 0.056954 L-cysteine + 0.016709 dATP + 0.010167 dCTP + 0.010167 dGTP + DNA replication + 0.016709 dTTP + 0.0079397 Flavin adenine dinucleotide oxidized + 0.0079397 Fe2+ + 0.0079397 Fe3+ + 0.26101 L-glutamine + 0.26101 L-glutamate(1-) + 0.40933 Glycine + 0.0018061 glycerol teichoic acid (n=45), linked, unsubstituted + 0.0018061 glycerol teichoic acid (n=45), linked, D-ala substituted + 0.0018061 glycerol teichoic acid (n=45), linked, glucose substituted + 0.0079397 Reduced glutathione + 0.042403 GTP + 41.257 proton + 0.081948 L-histidine + 0.0018061 Isoheptadecanoyllipoteichoic acid (n=24), linked, unsubstituted + 0.0018061 Isoheptadecanoyllipoteichoic acid (n=24), linked, N-acetyl-D-glucosamine + 0.0018061 Isoheptadecanoyllipoteichoic acid (n=24), linked, D-alanine substituted + 0.0018061 Isoheptadecanoyllipoteichoic acid (n=24), linked, glucose substituted + 0.27043 L-isoleucine + 0.0079397 potassium + 0.34746 L-leucine + 0.3237 L-lysinium(1+) + 0.1135 L-methionine + 0.0079397 magnesium + 0.0079397 Mn2+ + 0.0079397 Menaquinone 8 + 0.0079397 Nicotinamide adenine dinucleotide + 0.0079397 Nicotinamide adenine dinucleotide phosphate + 0.0085871 phosphatidylethanolamine (dioctadecanoyl, n-C18:0) + 0.0085871 Phosphatidylethanolamine (14-methyl-hexadecanoyl, anteiso-C17) + 0.0085871 Phosphatidylethanolamine (15-methyl-hexadecanoyl, iso-C17) + 0.0085871 Phosphatidylglycerol (dioctadecanoyl, n-C18:0) + 0.0085871 Phosphatidylglycerol (14-methyl-hexadecanoyl, anteiso-C17) + 0.0085871 Phosphatidylglycerol (15-methyl-hexadecanoyl, iso-C17) + 0.17619 L-phenylalanine + 0.0079397 Protoheme + 0.16103 L-proline + Protein biosynthesis + 0.0079397 Putrescine + 0.0079397 Pyridoxal 5-phosphate + 0.0079397 Ubiquinone-8 + 0.0079397 Riboflavin + RNA transcription + 0.21675 L-serine + 0.0079397 Siroheme + 0.0079397 sulfate + 0.0079397 Spermidine + 0.0018061 Stearoyllipoteichoic acid (n=24), linked, unsubstituted + 0.0018061 Stearoyllipoteichoic acid (n=24), linked, N-acetyl-D-glucosamine + 0.0018061 Stearoyllipoteichoic acid (n=24), linked, D-alanine substituted + 0.0018061 Stearoyllipoteichoic acid (n=24), linked, glucose substituted + 0.0018061 minor teichoic acid (acetylgalactosamine glucose phosphate, n=30) + 0.0079397 5,6,7,8-Tetrahydrofolate + 0.0079397 Thiamine diphosphate + 0.18684 L-threonine + 0.054496 L-tryptophan + 0.11104 L-tyrosine + 0.0018061 Undecaprenyl diphosphate + 0.028225 UTP + 0.30772 L-valine + 0.0079397 Zinc -> 0.0072242 Peptidoglycan polymer (n-1 subunits) + 41.257 ADP + 0.0079397 apoprotein + Produced biomass + 0.0079397 Cobinamide + 0.0079397 5,6-Dimethylbenzimidazole + 45.354 Water + 41.2491 hydrogenphosphate + 0.1849 Diphosphate in the cytosol. biomass102, no gene assigned.